Listeria_grayi_DSM_20601 (opencobra/cobratoolbox): Glutamate metabolism
Organism: Listeria grayi DSM 20601
7 reactions and 8 genes.

1. D-alanine transaminase, EC 2.6.1.21
   2-Oxoglutarate + D-alanine <=> pyruvate + D-Glutamate  (cytosol)
   Genes: 525367.9.peg.254

2. glutamate racemase, EC 5.1.1.3
   D-Glutamate <=> L-glutamate(1-)  (cytosol)
   Genes: 525367.9.peg.138

3. glutamine synthetase, EC 6.3.1.2
   ATP + L-glutamate(1-) + Ammonium => H+ + phosphate + ADP + L-glutamine  (cytosol)
   Genes: 525367.9.peg.209

4. L-Glutamate:NADP+ oxidoreductase (transaminating)
   NADP+ + 2 L-glutamate(1-) <=> H+ + NADPH + 2-Oxoglutarate + L-glutamine  (cytosol)
   Genes: 525367.9.peg.2431 and 525367.9.peg.2432 and 525367.9.peg.2433

5. glutamate dehydrogenase (NADP), EC 1.4.1.13, 1.4.1.3, 1.4.1.4
   NADP+ + H2O + L-glutamate(1-) <=> H+ + NADPH + 2-Oxoglutarate + Ammonium  (cytosol)
   Genes: 525367.9.peg.1479

6. glutamate synthase (NADPH), EC 1.4.1.13
   H+ + NADPH + 2-Oxoglutarate + L-glutamine => NADP+ + 2 L-glutamate(1-)  (cytosol)
   Genes: 525367.9.peg.2431 or 525367.9.peg.2432 or 525367.9.peg.2433

7. Glutamate Decarboxylase, EC 4.1.1.15
   H+ + L-glutamate(1-) => CO2 + 4-Aminobutanoate  (cytosol)
   Genes: 525367.9.peg.2319